One subsystem of halo_metacycmodel_80 (Halo-GEM), a genome-scale metabolic model of an organism that the file does not name: 8 reactions and 11 genes.

reaction | equation | compartment | EC | gene rule | PMID
glucokinase;alpha-D-glucopyranose 6-kinase;ATP:D-glucose 6-phosphotransferase;hexokinase | ATP + D-Glucose -> ADP + D-glucose-6-phosphate + H+ | system | 2.7.1.1, 2.7.1.2 | g3433 | -
phosphohexose isomerase;phosphoglucose isomerase;glucose-6-phosphate isomerase;Glucose-6-phosphate isomerase;glucose 6-phosphate isomerase | D-glucose-6-phosphate <-> beta-D-fructofuranose 6-phosphate | system | 5.3.1.9 | g0457 or g3393 | -
glyceraldehyde-3-phosphate dehydrogenase;NAD-dependent glyceraldehyde-3-phosphate dehydrogenase;NAD+-dependent glyceraldehyde-3-phosphate dehydrogenase;glyceraldehyde 3-phosphate dehydrogenase | D-glyceraldehyde 3-phosphate + NAD+ + phosphate <-> 3-phospho-D-glyceroyl-phosphate + NADH + H+ | system | 1.2.1.12 | g3270 or g3579 | -
phosphoglycerate kinase;3-phosphoglycerate kinase | ATP + 3-phospho-D-glycerate <-> ADP + 3-phospho-D-glyceroyl-phosphate | system | 2.7.2.3 | g1978 | -
2,3-bisphosphoglycerate-independent phosphoglycerate mutase;2,3-bisphosphoglycerate-dependent phosphoglycerate mutase;cofactor-independent phosphoglycerate mutase | 2-phospho-D-glycerate <-> 3-phospho-D-glycerate | system | 5.4.2.12 | g1959 | -
enolase;phosphoglycerate enolase;phosphopyruvate hydratase | 2-phospho-D-glycerate <-> phosphoenolpyruvate + H2O | system | 4.2.1.11 | g2690 | -
pyruvate kinase | ADP + phosphoenolpyruvate + H+ -> ATP + pyruvate | system | 2.7.1.40 | g1087 or g3400 | -
triose phosphate isomerase;D-glyceraldehyde-3-phosphate aldose-ketose-isomerase;triosephosphate isomerase;triose-phosphate isomerase | D-glyceraldehyde 3-phosphate <-> glycerone phosphate | system | 5.3.1.1 | g2289 | -

Subsystem: glycolysis III (from glucose)